AGORA 1.03 Staphylococcus arlettae CVD059: Arginine and proline metabolism
Organism: Staphylococcus arlettae CVD059
31 reactions and 32 genes.

- 1-Pyrroline-4-hydroxy-2-carboxylate + H2O + H+ ⇌ 2,5-Dioxopentanoate + Ammonium in the cytosol. 1-Pyrroline-4-hydroxy-2-carboxylate aminohydrolase (decyclizing), encoded by g.25560.CDS.1294.
- N(2)-acetyl-L-ornithine + 2-Oxoglutarate ⇌ 2-acetamido-5-oxopentanoate + L-glutamate(1-) in the cytosol. acetylornithine transaminase (EC 2.6.1.11), encoded by 1212545.3.peg.80.
- N(2)-acetyl-L-ornithine + L-glutamate(1-) ⇌ N-acetyl-L-glutamate(2-) + Ornithine in the cytosol. ornithine transacetylase (EC 2.3.1.35), encoded by 1212545.3.peg.1440 or 1212545.3.peg.76 or 1212545.3.peg.78 or 1212545.3.peg.808.
- N-acetyl-L-glutamate(2-) + ATP → N-acetyl-L-gamma-glutamyl phosphate(3-) + ADP in the cytosol. acetylglutamate kinase (EC 2.7.2.8), encoded by 1212545.3.peg.77.
- Ornithine + Succinate → H2O + N2-Succinyl-L-ornithine in the cytosol. putative succinylornthine synthesis (hypothetical reaction), no gene assigned.
- Carbamoyl phosphate + N2-Succinyl-L-ornithine → phosphate + N-succinyl-L-citrulline in the cytosol. N-succinyl-L-ornithine transcarbamylase, no gene assigned.
- H2O + N-succinyl-L-citrulline → L-citrulline + H+ + Succinate in the cytosol. N-succinyl-L-citrulline desuccinylase (spontaneous), no gene assigned.
- NADPH + 2 N-(omega)-Hydroxyarginine + 2 O2 ⇌ 2 L-citrulline + 2 H2O + H+ + NADP+ + 2 Nitric oxide in the cytosol. N-(omega)-Hydroxyarginine,NADPH:oxygen oxidoreductase (nitric-oxide-forming), encoded by g.25560.CDS.135.
- Ornithine → Ammonium + L-proline in the cytosol. ornithine cyclodeaminase (EC 4.3.1.12), encoded by 1212545.3.peg.2003 or 1212545.3.peg.706.
- NADP+ + L-proline ⇌ 1-Pyrroline-5-carboxylate + 2 H+ + NADPH in the cytosol. L-ProlineNADP+ 5-oxidoreductase, encoded by 1212545.3.peg.2524.
- NAD+ + L-proline → 1-Pyrroline-5-carboxylate + 2 H+ + NADH in the cytosol. L-ProlineNAD+ 5-Oxidoreductase (EC 1.5.1.2, 1.5.99.8), encoded by g.25560.CDS.2382.
- FAD + L-proline → 1-Pyrroline-5-carboxylate + FADH2 + H+ in the cytosol. Proline Dehydrogenase (EC 1.5.-.-, 1.5.99.8), encoded by g.25560.CDS.1282.
- 2-Oxoglutarate + Ornithine → L-Glutamate 5-semialdehyde + L-glutamate(1-) in the cytosol. ornithine transaminase (EC 2.6.1.13), encoded by g.25560.CDS.74.
- Allophanate + H2O + 3 H+ → 2 CO2 + 2 Ammonium in the cytosol. allophanate hydrolase (EC 3.5.1.54), encoded by (g.25560.CDS.924 or g.25560.CDS.1952) and (g.25560.CDS.1801 or g.25560.CDS.717).
- 4-Guanidinobutanamide + H2O → 4-Guanidinobutanoate + Ammonium in the cytosol. amidase (EC 3.5.1.4), encoded by g.25560.CDS.129.
- H2O + 2-Phenylacetamide → Ammonium + phenylacetate in the cytosol. amidase (EC 3.5.1.11, 3.5.1.4), encoded by g.25560.CDS.129.
- Acetamide + H2O → acetate + Ammonium in the cytosol. amidase (EC 3.5.1.4), encoded by g.25560.CDS.129.
- Acrylamide + H2O → acrylate + Ammonium in the cytosol. amidase (EC 3.5.1.4), encoded by g.25560.CDS.129.
- L-argininium(1+) + H+ → agmatinium(2+) + CO2 in the cytosol. arginine decarboxylase (EC 4.1.1.19), encoded by g.25560.CDS.1116.
- agmatinium(2+) + H2O → Putrescine + Urea in the cytosol. agmatinase (EC 3.5.3.11), encoded by g.25560.CDS.1802 or g.25560.CDS.837.
- ATP + CO2 + Ammonium → ADP + Carbamoyl phosphate + 2 H+ in the cytosol. Carbamate kinase, encoded by g.25560.CDS.1244.
- N(2)-acetyl-L-ornithine + Carbamoyl phosphate → N-Acetyl-L-citrulline + phosphate in the cytosol. N-acetylornithine carbamoyltransferase, encoded by 1212545.3.peg.68.
- 2-Oxoglutarate + erythro-4-hydroxy-L-glutamate(1-) → 4-hydroxy-2-oxoglutarate(2-) + L-glutamate(1-) in the cytosol. L-Erythro-4-Hydroxyglutamate:2-Oxoglutarate Aminotransferase (EC 2.6.1.23), encoded by g.25560.CDS.648 or g.25560.CDS.818 or g.25560.CDS.81.
- 4-hydroxy-2-oxoglutarate(2-) ⇌ glyoxylate + pyruvate in the cytosol. 2-dehydro-3-deoxy-phosphogluconate aldolase (EC 4.1.3.16, 4.1.3.42), encoded by (unknown gene and g.25560.CDS.1742) or g.25560.CDS.1742.
- gamma-glutamyl-gamma-butyraldehyde + H2O + NADP+ ⇌ gamma-glutamyl-gamma aminobutyric acid + 2 H+ + NADPH in the cytosol. gamma-glutamyl-gamma aminobutyric acid dehydrogenase (EC 1.2.1.-), encoded by g.25560.CDS.2322.
- gamma-glutamyl-gamma-butyraldehyde + H2O + NAD+ ⇌ gamma-glutamyl-gamma aminobutyric acid + 2 H+ + NADH in the cytosol. Gamma-glutamyl-gamma aminobutyric acid dehydrogenase, NAD, encoded by g.25560.CDS.2322.
- 5-Methylthioadenosine + H2O → 5-Methylthio-D-ribose + Adenine in the cytosol. methylthioadenosine nucleosidase (EC 3.2.2.16, 3.2.2.9), encoded by g.25560.CDS.1249 and g.25560.CDS.1249.
- L-argininium(1+) + H+ + NADPH + O2 → H2O + NADP+ + N-(omega)-Hydroxyarginine in the cytosol. Nitric Oxide Synthase (Intermediate Forming) (EC 1.14.13.39), encoded by g.25560.CDS.135.
- trans-4-hydroxy-L-proline + FAD ⇌ L-1-Pyrroline-3-hydroxy-5-carboxylate + FADH2 + H+ in the cytosol. Proline dehydrogenase (trans-4-Hydroxy-L-proline), encoded by g.25560.CDS.1282 or g.25560.CDS.801.
- Acetyl-CoA + Spermidine → N(1)-acetylspermidinium(2+) + CoA + H+ in the cytosol. Spermidine acetyltransferase (EC 2.3.1.57), encoded by g.25560.CDS.1259.
- Acetyl-CoA + Spermidine → CoA + H+ + N(8)-acetylspermidinium(2+) in the cytosol. Spermidine acetyltransferase (N8) (EC 2.3.1.57, 2.6.1.29), encoded by g.25560.CDS.1259.